SI3_iJN1411final_flux_w_rhamnolipid_biosynthesis (liaochen1988/Source_code_for_Pseudomonas_Metabolomics_Paper): Lipopolysaccharide Biosynthesis / Recycling
Organism: Pseudomonas putida KT2440
9 reactions and 8 genes.
The model file names no subsystems; reactions are grouped by the subsystem or pathway that their identifiers have in BiGG, VMH, KEGG or MetaCyc, so a group may be only a fragment of its pathway.

1. ADP D glycero D manno heptose epimerase (AGMHE), EC 5.1.3.20
   ADP D glycero D manno heptose → ADP L glycero D manno heptose  (cytosol)
   Genes: PP_0501

2. 3 deoxy D manno octulosonic acid 8 phosphate synthase (KDOPS), EC 4.1.2.16
   D Arabinose 5 phosphate + H2O + Phosphoenolpyruvate → 3 Deoxy D manno octulosonate 8 phosphate + Phosphate  (cytosol)
   Genes: PP_1611 or PP_1807

3. 3 deoxy manno octulosonate 8 phosphatase (KDOPP), EC 3.1.3.45
   H2O + 3 Deoxy D manno octulosonate 8 phosphate → 3 Deoxy D manno 2 octulosonate + Phosphate  (cytosol)
   Genes: PP_0956

4. 3 deoxy manno octulosonate cytidylyltransferase (KDOCT2), EC 2.7.7.38
   CTP + 3 Deoxy D manno 2 octulosonate → CMP 3 deoxy D manno octulosonate + Diphosphate  (cytosol)
   Genes: PP_1902

5. sedoheptulose 7 phosphate isomerase (S7PI), EC 5.3.1.28
   Sedoheptulose 7 phosphate → D Glycero D manno heptose 7 phosphate  (cytosol)
   Genes: PP_1323

6. D glycero D manno heptose 7 phosphate kinase (GMHEPK)
   ATP + D Glycero D manno heptose 7 phosphate → ADP + D Glycero D manno heptose 1 7 bisphosphate + H  (cytosol)
   Genes: PP_4934

7. D glycero D manno heptose 1 7 bisphosphate phosphatase (GMHEPPA)
   D Glycero D manno heptose 1 7 bisphosphate + H2O → D Glycero D manno heptose 1 phosphate + Phosphate  (cytosol)
   Genes: PP_0059

8. D glycero D manno hepose 1 phosphate adenyltransferase (GMHEPAT), EC 2.7.7.70
   ATP + D Glycero D manno heptose 1 phosphate + H → ADP D glycero D manno heptose + Diphosphate  (cytosol)
   Genes: PP_4934

9. undecaprenyl phosphate transport cytoplasm to periplasm (UDCPPtppi)
   Undecaprenyl phosphate [periplasm] → Undecaprenyl phosphate [cytosol]

Genes: PP_0501, PP_4934, PP_0059, PP_1902, PP_0956, PP_1611, PP_1807, PP_1323